Pathway: Riboflavin metabolism - Oryza sativa japonica (Japanese rice) (RAPDB)
KEGG pathway dosa00740
Organism: Oryza sativa japonica (Japanese rice) (RAPDB) (Eukaryotes > Plants > Monocots > Grass family)
Genes are placed on KEGG's reference pathway by orthology. The organism may not use every step.
Class: Metabolism > Metabolism of cofactors and vitamins

## Riboflavin biosynthesis, plants and bacteria, GTP => riboflavin/FMN/FAD (module M00125, complete in this genome)
1) GTP => 2,5-Diamino-6-(5-phospho-D-ribosylamino)pyrimidin-4(3H)-one. GTP + 4 H2O <=> Formate + 2,5-Diamino-6-(5-phospho-D-ribosylamino)pyrimidin-4(3H)-one + 2 Orthophosphate (R00425, EC 3.5.4.25). Catalysed by 3,4-dihydroxy 2-butanone 4-phosphate synthase / GTP cyclohydrolase II: (RAP-DB) Os02g0572400 (Os02g0572400), (RAP-DB) Os05g0460600 (Os05g0460600).
2) 2,5-Diamino-6-(5-phospho-D-ribosylamino)pyrimidin-4(3H)-one => 5-Amino-6-(5'-phosphoribosylamino)uracil. 2,5-Diamino-6-(5-phospho-D-ribosylamino)pyrimidin-4(3H)-one + H2O <=> 5-Amino-6-(5'-phosphoribosylamino)uracil + Ammonia (R03459, EC 3.5.4.26). Catalysed by diaminohydroxyphosphoribosylaminopyrimidine deaminase / 5-amino-6-(5-phosphoribosylamino)uracil reductase: (RAP-DB) Os02g0473000 (Os02g0473000), (RAP-DB) Os03g0117200 (Os03g0117200).
3) 5-Amino-6-(5'-phosphoribosylamino)uracil => 5-Amino-6-(5'-phospho-D-ribitylamino)uracil. 5-Amino-6-(5'-phospho-D-ribitylamino)uracil + NADP+ <=> 5-Amino-6-(5'-phosphoribosylamino)uracil + NADPH + H+ (R03458, EC 1.1.1.193). Catalysed by diaminohydroxyphosphoribosylaminopyrimidine deaminase / 5-amino-6-(5-phosphoribosylamino)uracil reductase: (RAP-DB) Os02g0473000, (RAP-DB) Os03g0117200.
4) 5-Amino-6-(5'-phospho-D-ribitylamino)uracil => 5-Amino-6-(1-D-ribitylamino)uracil. 5-Amino-6-(5'-phospho-D-ribitylamino)uracil + H2O <=> 5-Amino-6-(1-D-ribitylamino)uracil + Orthophosphate (R07280, EC 3.1.3.104). Catalysed by 5-amino-6-(5-phospho-D-ribitylamino)uracil phosphatase: (RAP-DB) Os04g0557000 (Os04g0557000), (RAP-DB) Os09g0569100 (Os09g0569100).
5) New starting compound: D-Ribulose 5-phosphate => L-3,4-Dihydroxybutan-2-one 4-phosphate. D-Ribulose 5-phosphate <=> L-3,4-Dihydroxybutan-2-one 4-phosphate + Formate (R07281, EC 4.1.99.12). Catalysed by 3,4-dihydroxy 2-butanone 4-phosphate synthase / GTP cyclohydrolase II: (RAP-DB) Os02g0572400, (RAP-DB) Os05g0460600.
6) 5-Amino-6-(1-D-ribitylamino)uracil + L-3,4-Dihydroxybutan-2-one 4-phosphate => 6,7-Dimethyl-8-(D-ribityl)lumazine. 5-Amino-6-(1-D-ribitylamino)uracil + L-3,4-Dihydroxybutan-2-one 4-phosphate <=> 6,7-Dimethyl-8-(D-ribityl)lumazine + 2 H2O + Orthophosphate (R04457, EC 2.5.1.78). Catalysed by 6,7-dimethyl-8-ribityllumazine synthase: (RAP-DB) Os04g0497400 (Os04g0497400).
7) 6,7-Dimethyl-8-(D-ribityl)lumazine => Riboflavin. 2 6,7-Dimethyl-8-(D-ribityl)lumazine <=> Riboflavin + 5-Amino-6-(1-D-ribitylamino)uracil (R00066, EC 2.5.1.9). Catalysed by riboflavin synthase: (RAP-DB) Os12g0541000 (Os12g0541000).
8) Riboflavin => FMN. ATP + Riboflavin <=> ADP + FMN (R00549, EC 2.7.1.26). Catalysed by riboflavin kinase / FMN hydrolase: (RAP-DB) Os01g0757900 (Os01g0757900), Os10g0209300, (RAP-DB) Os10g0464400 (Os10g0464400).
9) FMN => FAD. ATP + FMN <=> Diphosphate + FAD (R00161, EC 2.7.7.2). Catalysed by FAD synthetase: (RAP-DB) Os03g0801700 (Os03g0801700).

## Further reactions
* FMN => Riboflavin. FMN + H2O <=> Riboflavin + Orthophosphate (R00548, EC 3.1.3.102, 3.1.3.2). Catalysed by tartrate-resistant acid phosphatase type 5: (RAP-DB) Os03g0238600 (Os03g0238600), (RAP-DB) Os10g0116800 (Os10g0116800), (RAP-DB) Os11g0549615 (Os11g0549615), (RAP-DB) Os11g0549620 (Os11g0549620); riboflavin kinase / FMN hydrolase: (RAP-DB) Os01g0757900, Os10g0209300, (RAP-DB) Os10g0464400.
* FAD => FMN. FAD + H2O <=> AMP + FMN (R00160, EC 3.6.1.18, 3.6.1.9). Catalysed by ectonucleotide pyrophosphatase/phosphodiesterase family member 1/3: Os01g0196600; ADP-ribose/FAD diphosphatase: (RAP-DB) Os09g0553300 (Os09g0553300).

## Compounds on the reference map, across all species
FAD; GTP; FMN; D-Ribulose 5-phosphate; Dimethylallyl diphosphate; Riboflavin; Ribitol; Reduced riboflavin; 5-Amino-6-(5'-phosphoribosylamino)uracil; 2,5-Diamino-6-(5-phospho-D-ribosylamino)pyrimidin-4(3H)-one; FADH2; Prenol; Lumichrome; Reduced FMN; Dimethylbenzimidazole; 6,7-Dimethyl-8-(D-ribityl)lumazine; 5-Amino-6-(5'-phospho-D-ribitylamino)uracil; 5-Amino-6-(1-D-ribitylamino)uracil; 7-Hydroxy-6-methyl-8-ribityllumazine; L-3,4-Dihydroxybutan-2-one 4-phosphate; 2-Amino-5-formylamino-6-(5-phospho-D-ribosylamino)pyrimidin-4(3H)-one; 2,5-Diamino-6-(5-phospho-D-ribitylamino)pyrimidin-4(3H)-one; Dimethylallyl phosphate; Prenylated FMNH2

## Modules complete in this genome
* Riboflavin biosynthesis, plants and bacteria, GTP => riboflavin/FMN/FAD (M00125)

## Related pathways
* Pentose phosphate pathway; Pentose and glucuronate interconversions; Purine metabolism; Porphyrin metabolism; Terpenoid backbone biosynthesis

## References
* Vitreschak AG et al. Regulation of riboflavin biosynthesis and transport genes in bacteria by transcriptional and translational attenuation. Nucleic Acids Res 30:3141-51 (2002) doi:10.1093/nar/30.14.3141
* Fischer M et al. Biosynthesis of riboflavin: 6,7-dimethyl-8-ribityllumazine synthase of Schizosaccharomyces pombe. Eur J Biochem 269:519-26 (2002) doi:10.1046/j.0014-2956.2001.02674.x
* Haase I et al. Temperature-dependent presteady state kinetics of lumazine synthase from the hyperthermophilic eubacterium Aquifex aeolicus. J Biol Chem 278:37909-15 (2003) doi:10.1074/jbc.M303090200
* Fischer M et al. Structures and reaction mechanisms of riboflavin synthases of eubacterial and archaeal origin. Biochem Soc Trans 33:780-4 (2005) doi:10.1042/BST0330780
